392828.3 (emmamglass/ProbioticsAndWomensHealth): Galactose metabolism
Organism: Actinomadura chibensis
21 reactions and 40 genes.
The model file names no subsystems; reactions are grouped by the subsystem or pathway that their identifiers have in BiGG, VMH, KEGG or MetaCyc, so a group may be only a fragment of its pathway.
Gene identifiers with a prefix, such as palg:HFP57_15710, appear to be sequence matches in KEGG and can belong to other species.

- UDP-glucose ⇌ UDP-galactose in the cytosol. 4-epimerase (EC 5.1.3.2), encoded by palg:HFP57_15710 or actw:F7P10_24205 or actw:F7P10_26445 or actw:F7P10_12650 or cwo:Cwoe_1547 or dra:DR_0711 or svc:STVA_20320 or ace:Acel_0471 or pir:VN12_00025 or bsol:FSW04_18620 or ssyi:EKG83_11525 or nfa:NFA_20820 or csph:CSPHI_00925 or dwd:DSCW_66420 or hru:Halru_1671 or actw:F7P10_04905 or actw:F7P10_00095 or actw:F7P10_32065.
- UDP-glucose + D-Galactose 1-phosphate ⇌ UDP-galactose + Glucose-1-phosphate in the cytosol. UDPglucose:alpha-D-galactose-1-phosphate uridylyltransferase (EC 2.7.7.12), encoded by actw:F7P10_28010.
- UDP-galactose ⇌ UDP-D-galacto-1,4-furanose in the cytosol. UDP-D-galactopyranose furanomutase (EC 5.4.99.9), encoded by tcu:Tcur_0635.
- Manninotriose + H2O ⇌ Galactose + Melibiose in the cytosol. Manninotriose Galactohydrolase (EC 3.2.1.22), encoded by mich:FJK98_14810 or kau:B6264_26150 or cwo:Cwoe_4885.
- Galactosylglycerol + H2O ⇌ Glycerol + Galactose in the cytosol. Galactosylglycerol Galactohydrolase (EC 3.2.1.22), encoded by mich:FJK98_14810 or kau:B6264_26150 or cwo:Cwoe_4885.
- Melibiitol + H2O ⇌ Galactose + Sorbitol in the cytosol. Melibiitol Galactohydrolase (EC 3.2.1.22), encoded by mich:FJK98_14810 or kau:B6264_26150 or cwo:Cwoe_4885.
- Epimelibiose + H2O ⇌ D-Mannose + Galactose in the cytosol. Epimelibiose Galactohydrolase (EC 3.2.1.22), encoded by mich:FJK98_14810 or kau:B6264_26150 or cwo:Cwoe_4885.
- Galactinol + H2O ⇌ Galactose + L-Inositol in the cytosol. 3-O-Alpha-D-Galactosyl-1D-Myo-Inositol Galactohydrolase (EC 3.2.1.22), encoded by mich:FJK98_14810 or kau:B6264_26150 or cwo:Cwoe_4885.
- H2O + O2 + Galactose → D-Galactonate + H2O2 + H+ in the cytosol. Galactose Oxidase (EC 1.1.3.9), encoded by kphy:AOZ06_22185 or vin:AKJ08_0573.
- ATP + Galactose ⇌ D-Galactose 1-phosphate + ADP + H+ in the cytosol. ATP:D-galactose 1-phosphotransferase (EC 2.7.1.6), encoded by actw:F7P10_12655.
- Melibiose + H2O ⇌ alpha-D-Galactose + ALPHA-D-GLUCOSE in the cytosol. Melibiose Galactohydrolase (EC 3.2.1.22), encoded by mich:FJK98_14810 or kau:B6264_26150 or cwo:Cwoe_4885.
- Melitose + H2O ⇌ Sucrose + alpha-D-Galactose in the cytosol. R06070 (EC 3.2.1.-, 3.2.1.22), encoded by mich:FJK98_14810 or kau:B6264_26150 or cwo:Cwoe_4885.
- Sucrose + H2O ⇌ D-Fructose + ALPHA-D-GLUCOSE in the cytosol. Sucrose Alpha-Glucohydrolase (EC 3.2.1.10, 3.2.1.20, 3.2.1.26), encoded by sna:Snas_3307 or actw:F7P10_06255 or dco:SAMEA4475696_1400 or micb:MicB006_6110 or vbl:L21SP4_00780 or bcac:CGC64_02485.
- beta-Lactose + H2O ⇌ beta D-Galactose + ALPHA-D-GLUCOSE in the cytosol. Lactose galactohydrolase (EC 3.2.1.108), encoded by tte:TTE0061 or aex:Astex_3225.
- Stachyose + H2O ⇌ Melitose + alpha-D-Galactose in the cytosol. R03634 (EC 3.2.1.22), encoded by mich:FJK98_14810 or kau:B6264_26150 or cwo:Cwoe_4885.
- NAD + alpha-D-Galactose ⇌ D-Galactono-1,5-lactone + NADH + H+ in the cytosol. D-Galactose:NAD+ 1-oxidoreductase (EC 1.1.1.121), encoded by abri:DFR85_11645.
- NADP + alpha-D-Galactose ⇌ NADPH + H+ + D-Galactono-1,5-lactone in the cytosol. D-Galactose:NADP+ 1-oxidoreductase (EC 1.1.1.120), encoded by abri:DFR85_11645.
- N-Acetyl-D-galactosamine 6-phosphate + H2O ⇌ D-Galactosamine 6-phosphate + Acetate in the cytosol. N-Acetyl-D-galactosamine 6-phosphate amidohydrolase (EC 3.5.1.25), encoded by actw:F7P10_25795.
- D-Chondrosamine + Protein N-pros-phosphohistidine ⇌ D-Galactosamine 6-phosphate + Protein histidine in the cytosol. Protein-N(Pai)-Phosphohistidine:D-Galactosamine N(Pai)-Phosphotransferase (EC 2.7.1.69), encoded by ppe:PEPE_0171.
- Dulcose + NAD ⇌ D-Tagatose + NADH + H+ in the cytosol. Galactitol:NAD+ 2-oxidoreductase (EC 1.1.1.16), encoded by amn:RAM_17780.
- D-Tagatose 6-phosphate + ATP ⇌ D-Tagatose 1,6-biphosphate + ADP + H+ in the cytosol. ATP:D-tagatose-6-phosphate 1-phosphotransferase (EC 2.7.1.11, 2.7.1.144, 2.7.1.56), encoded by noa:BKM31_40250 or actw:F7P10_36460.

Genes: palg:HFP57_15710, actw:F7P10_24205, actw:F7P10_26445, actw:F7P10_12650, cwo:Cwoe_1547, dra:DR_0711, svc:STVA_20320, ace:Acel_0471, pir:VN12_00025, bsol:FSW04_18620, ssyi:EKG83_11525, nfa:NFA_20820, csph:CSPHI_00925, dwd:DSCW_66420, hru:Halru_1671, actw:F7P10_04905, actw:F7P10_00095, actw:F7P10_32065, sna:Snas_3307, actw:F7P10_06255, dco:SAMEA4475696_1400, micb:MicB006_6110, vbl:L21SP4_00780, bcac:CGC64_02485, mich:FJK98_14810, kau:B6264_26150, cwo:Cwoe_4885, actw:F7P10_25795, amn:RAM_17780, noa:BKM31_40250, actw:F7P10_36460, kphy:AOZ06_22185, vin:AKJ08_0573, actw:F7P10_12655, tte:TTE0061, aex:Astex_3225, actw:F7P10_28010, ppe:PEPE_0171, abri:DFR85_11645, tcu:Tcur_0635